L-ornithine degradation II (Stickland reaction) in Bilophila wadsworthia ATCC 49260
Subsystem of Generated by homology with MetaCyc database (JunGeng/Microbiota-D3), a genome-scale metabolic model of Bilophila wadsworthia ATCC 49260. It holds 3 reactions and 3 genes.

- (S)-1-pyrroline-5-carboxylate + NADH-P-OR-NOP + 2 H+ → NAD(P)+ + L-proline in the system. pyrroline-5-carboxylate reductase;PCA reductase (EC 1.5.1.2), encoded by WP_029435860.1. Rhea 14107; KEGG R01248, R01251.
- L-proline ⇌ D-proline in the system. proline racemase (EC 5.1.1.4), encoded by WP_029434478.1. Rhea 10683; KEGG R01255.
- 2-oxoglutarate + L-ornithine ⇌ L-glutamate + L-glutamate-5-semialdehyde in the system. ornithine aminotransferase;ornithine delta-transaminase;ornithine delta-aminotransferase;ornithine-delta-aminotransferase (EC 2.6.1.13), encoded by WP_005025411.1. Rhea 25160; KEGG R00667.